One subsystem of AGORA2 Helicobacter pylori Hp H 44, a genome-scale metabolic model of Helicobacter pylori Hp H 44, version 2.01: 5 reactions and 8 genes.
Reactions are grouped by the subsystem they have in other AGORA2 strains.

- L-arginine + H2O → Ornithine + Urea in the cytoplasm. Arginase (EC 3.5.3.1), encoded by WP_000604465.1 or AYS73_RS07245.
- L-arginine + Glycine ⇌ guanidinoacetic acid + Ornithine in the cytoplasm. Glycine Amidinotransferase, Cytosolic (EC 2.1.4.1), encoded by AYS73_RS07700 or WP_001155127.1.
- H+ + Ornithine → CO2 + Putrescine in the cytoplasm. Ornithine Decarboxylase (EC 4.1.1.17), encoded by WP_000483682.1 or AYS73_RS01795.
- S-Adenosylmethioninamine + Putrescine → 5-Methylthioadenosine + H+ + Spermidine in the cytoplasm. Spermidine Synthase (EC 2.5.1.16), encoded by WP_000265089.1 or AYS73_RS04975.
- L-Glutamate 5-semialdehyde → 1-Pyrroline-5-carboxylate + H2O + H+ in the cytoplasm. L-Glutamate 5-Semialdehyde Dehydratase (Spontaneous), no gene assigned.

Subsystem: Urea cycle